Transport in Lactobacillus acetotolerans DSM 20749 = JCM 3825
Subsystem of Lactobacillus acetotolerans DSM 20749 = JCM 3825 (Tjmoutinho/Lactobacillus), a genome-scale metabolic model of Lactobacillus acetotolerans DSM 20749 = JCM 3825. It holds 95 reactions and 61 genes.
The model file names no subsystems; reactions are grouped by the subsystem or pathway that their identifiers have in BiGG, VMH, KEGG or MetaCyc, so a group may be only a fragment of its pathway.

1. L-methionine R-oxide transport via ABC system (rxn05614_c)
   H2O [cytosol] + ATP [cytosol] + L-methionine R-oxide [extracellular] -> ADP [cytosol] + Phosphate [cytosol] + H+ [cytosol] + L-methionine R-oxide [cytosol]
   Genes: 1423714_._4_._peg_._1170 and 1423714_._4_._peg_._1172

2. Lead (Pb+2) ABC transporter (rxn10344_c)
   H2O [cytosol] + ATP [cytosol] + Pb [cytosol] -> ADP [cytosol] + Phosphate [cytosol] + H+ [cytosol] + Pb [extracellular]
   Genes: 1423714_._4_._peg_._1331 or 1423714_._4_._peg_._1480 or 1423714_._4_._peg_._1514

3. glycine transport in/out via proton symport (rxn05582_c), EC 2.A.3.1.-
   Glycine [extracellular] + H+ [extracellular] <-> Glycine [cytosol] + H+ [cytosol]
   Genes: 1423714_._4_._peg_._1254

4. oligopeptide-transporting ATPase (rxn05542_c), EC 3.6.3.23, 3.A.1.5.-
   H2O [cytosol] + ATP [cytosol] + L-alanylglycine [extracellular] -> ADP [cytosol] + Phosphate [cytosol] + H+ [cytosol] + L-alanylglycine [cytosol]
   Genes: 1423714_._4_._peg_._1031 or 1423714_._4_._peg_._1029 or 1423714_._4_._peg_._1032 or (1423714_._4_._peg_._1026 or 1423714_._4_._peg_._1028)

5. Dipeptide transport via ABC system (ala-thr) (rxn05545_c), EC 3.A.1.5.-
   H2O [cytosol] + ATP [cytosol] + ala-L-Thr-L [extracellular] -> ADP [cytosol] + Phosphate [cytosol] + H+ [cytosol] + ala-L-Thr-L [cytosol]
   Genes: 1423714_._4_._peg_._1031 or 1423714_._4_._peg_._1029 or 1423714_._4_._peg_._1032 or (1423714_._4_._peg_._1026 or 1423714_._4_._peg_._1028)

6. Dipeptide transport via ABC system (ala-glu) (rxn05541_c), EC 3.A.1.5.-
   H2O [cytosol] + ATP [cytosol] + ala-L-glu-L [extracellular] -> ADP [cytosol] + Phosphate [cytosol] + H+ [cytosol] + ala-L-glu-L [cytosol]
   Genes: 1423714_._4_._peg_._1031 or 1423714_._4_._peg_._1029 or 1423714_._4_._peg_._1032 or (1423714_._4_._peg_._1026 or 1423714_._4_._peg_._1028)

7. salicin transport via PEP:Pyr PTS (rxn05647_c)
   Phosphoenolpyruvate [cytosol] + Salicin [extracellular] <-> Pyruvate [cytosol] + Salicin-6P [cytosol]
   Genes: 1423714_._4_._peg_._1477 and 1423714_._4_._peg_._1477 and 1423714_._4_._peg_._1477 and 1423714_._4_._peg_._414

8. D-glucosamine transport via PEP:Pyr PTS (rxn05569_c)
   Phosphoenolpyruvate [cytosol] + GLUM [extracellular] <-> Pyruvate [cytosol] + D-Glucosamine phosphate [cytosol]
   Genes: 1423714_._4_._peg_._414

9. D-fructose transport via PEP:Pyr PTS (rxn05560_c)
   Phosphoenolpyruvate [cytosol] + D-Fructose [extracellular] <-> Pyruvate [cytosol] + D-fructose-1-phosphate [cytosol]
   Genes: 1423714_._4_._peg_._1235 and 1423714_._4_._peg_._1235 and 1423714_._4_._peg_._1235 and 1423714_._4_._peg_._414

10. mannitol transport via PEP:Pyr PTS (rxn05617_c)
   Phosphoenolpyruvate [cytosol] + D-Mannitol [extracellular] <-> Pyruvate [cytosol] + D-mannitol-1-phosphate [cytosol]
   Genes: 1423714_._4_._peg_._414 and 1423714_._4_._peg_._663 and 1423714_._4_._peg_._663 and 1423714_._4_._peg_._664

11. maltose transport via PEP:Pyr PTS (rxn05607_c)
   Phosphoenolpyruvate [cytosol] + Maltose [extracellular] <-> Pyruvate [cytosol] + maltose-6-phosphate [cytosol]
   Genes: 1423714_._4_._peg_._414

12. sucrose transport via PEP:Pyr PTS (rxn05655_c)
   Phosphoenolpyruvate [cytosol] + Sucrose [extracellular] <-> Pyruvate [cytosol] + 6-Phosphosucrose [cytosol]
   Genes: 1423714_._4_._peg_._1508 and 1423714_._4_._peg_._1508 and 1423714_._4_._peg_._414

13. Galactitol transport via PEP:Pyr PTS (rxn05567_c)
   Phosphoenolpyruvate [cytosol] + Dulcose [extracellular] <-> Pyruvate [cytosol] + Galactitol 1-phosphate [cytosol]
   Genes: (1423714_._4_._peg_._617 or 1423714_._4_._peg_._685) and (1423714_._4_._peg_._618 or 1423714_._4_._peg_._683) and (1423714_._4_._peg_._619 or 1423714_._4_._peg_._684) and 1423714_._4_._peg_._414

14. N-Acetyl-D-glucosamine transport via PEP:Pyr PTS (rxn05485_c)
   Phosphoenolpyruvate [cytosol] + N-Acetyl-D-glucosamine [extracellular] <-> Pyruvate [cytosol] + N-Acetyl-D-glucosamine 6-phosphate [cytosol]
   Genes: 1423714_._4_._peg_._414

15. arbutin transport via PEP:Pyr PTS (rxn05501_c)
   Phosphoenolpyruvate [cytosol] + Ursin [extracellular] <-> Pyruvate [cytosol] + Arbutin-6P [cytosol]
   Genes: 1423714_._4_._peg_._1477 and 1423714_._4_._peg_._1477 and 1423714_._4_._peg_._1477 and 1423714_._4_._peg_._414

16. D-sorbitol transport via PEP:Pyr PTS (rxn10184_c)
   Phosphoenolpyruvate [cytosol] + Sorbitol [extracellular] <-> Pyruvate [cytosol] + Sorbitol 6-phosphate [cytosol]
   Genes: 1423714_._4_._peg_._414

17. D-mannose transport via PEP:Pyr PTS (rxn05610_c)
   Phosphoenolpyruvate [cytosol] + D-Mannose [extracellular] <-> Pyruvate [cytosol] + D-mannose-6-phosphate [cytosol]
   Genes: 1423714_._4_._peg_._1252 or (1423714_._4_._peg_._1250 and 1423714_._4_._peg_._1250 and 1423714_._4_._peg_._1251 and 1423714_._4_._peg_._414)

18. D-glucose transport via PEP:Pyr PTS (rxn05226_c)
   D-Glucose [extracellular] + Phosphoenolpyruvate [cytosol] <-> Pyruvate [cytosol] + D-glucose-6-phosphate [cytosol]
   Genes: 1423714_._4_._peg_._414

19. trehalose transport via PEP:Pyr PTS (rxn02005_c)
   Phosphoenolpyruvate [cytosol] + TRHL [extracellular] <-> Pyruvate [cytosol] + Trehalose 6-phosphate [cytosol]
   Genes: 1423714_._4_._peg_._1269 and 1423714_._4_._peg_._1269 and 1423714_._4_._peg_._414

20. cellobiose transport via PEP:Pyr PTS (rxn05518_c)
   Phosphoenolpyruvate [cytosol] + CELB [extracellular] <-> Pyruvate [cytosol] + cellobiose 6-phoshate [cytosol]
   Genes: 1423714_._4_._peg_._1397 or 1423714_._4_._peg_._1398 or 1423714_._4_._peg_._1399 or 1423714_._4_._peg_._1475 or 1423714_._4_._peg_._1476 or 1423714_._4_._peg_._437 or 1423714_._4_._peg_._994

21. Cadmium-translocating P-type ATPase (rxn05516_c), EC 3.6.3.3, 3.6.3.46, 3.A.3.-.-
   H2O [cytosol] + ATP [cytosol] + Cd2+ [cytosol] -> ADP [cytosol] + Phosphate [cytosol] + H+ [cytosol] + Cd2+ [extracellular]
   Genes: 1423714_._4_._peg_._1331 or 1423714_._4_._peg_._1480 or 1423714_._4_._peg_._1514

22. ATP phosphohydrolase (glycerol-3-phosphate-importing) (rxn05158_c), EC 3.6.3.20, 7.6.2.j
   H2O [cytosol] + ATP [cytosol] + Glycerol-3-phosphate [extracellular] -> ADP [cytosol] + Phosphate [cytosol] + H+ [cytosol] + Glycerol-3-phosphate [cytosol]
   Genes: 1423714_._4_._peg_._950 or 1423714_._4_._peg_._952

23. glycerol-3-phosphate transport in via proton symport (rxn05578_c)
   H+ [extracellular] + Glycerol-3-phosphate [extracellular] <-> H+ [cytosol] + Glycerol-3-phosphate [cytosol]
   Genes: 1423714_._4_._peg_._1505 or 1423714_._4_._peg_._1506 or 1423714_._4_._peg_._329

24. H2Ot5 (rxn05319_c)
   H2O [cytosol] -> H2O [extracellular]

25. oligopeptide-transporting ATPase (rxn05539_c), EC 3.6.3.23, 3.A.1.5.-
   H2O [cytosol] + ATP [cytosol] + Cys-Gly [extracellular] -> ADP [cytosol] + Phosphate [cytosol] + H+ [cytosol] + Cys-Gly [cytosol]
   Genes: 1423714_._4_._peg_._1031 or 1423714_._4_._peg_._1029 or 1423714_._4_._peg_._1032 or (1423714_._4_._peg_._1026 or 1423714_._4_._peg_._1028)

26. oligopeptide-transporting ATPase (rxn05535_c), EC 3.6.3.23, 3.A.1.5.-
   H2O [cytosol] + ATP [cytosol] + Gly-Met [extracellular] -> ADP [cytosol] + Phosphate [cytosol] + H+ [cytosol] + Gly-Met [cytosol]
   Genes: 1423714_._4_._peg_._1031 or 1423714_._4_._peg_._1029 or 1423714_._4_._peg_._1032 or (1423714_._4_._peg_._1026 or 1423714_._4_._peg_._1028)

27. phosphate-transporting ATPase (rxn05145_c), EC 3.6.3.27, 3.A.1.7.-, 7.3.2.1
   H2O [cytosol] + ATP [cytosol] + Phosphate [extracellular] <-> ADP [cytosol] + 2 Phosphate [cytosol] + H+ [cytosol]
   Genes: (1423714_._4_._peg_._60 or 1423714_._4_._peg_._61) and 1423714_._4_._peg_._62 and 1423714_._4_._peg_._63 and 1423714_._4_._peg_._64

28. nonpolar-amino-acid-transporting ATPase (rxn05219_c), EC 3.6.3.22
   H2O [cytosol] + ATP [cytosol] + L-Methionine [extracellular] -> ADP [cytosol] + Phosphate [cytosol] + L-Methionine [cytosol] + H+ [cytosol]
   Genes: 1423714_._4_._peg_._1170 and 1423714_._4_._peg_._1172

29. Choline ABC transport (rxn05184_c)
   H2O [cytosol] + ATP [cytosol] + Choline sulfate [extracellular] -> ADP [cytosol] + Phosphate [cytosol] + H+ [cytosol] + Choline sulfate [cytosol]
   Genes: 1423714_._4_._peg_._216

30. zinc transport via ABC system (rxn05150_c), EC 3.A.1.15.-, 7.2.2.s
   H2O [cytosol] + ATP [cytosol] + Zn2+ [extracellular] -> ADP [cytosol] + Phosphate [cytosol] + Zn2+ [cytosol] + H+ [cytosol]
   Genes: 1423714_._4_._peg_._1233

31. choline transport via ABC system (rxn05159_c)
   H2O [cytosol] + ATP [cytosol] + Choline [extracellular] -> ADP [cytosol] + Phosphate [cytosol] + H+ [cytosol] + Choline [cytosol]
   Genes: 1423714_._4_._peg_._216

32. oligopeptide-transporting ATPase (rxn05533_c), EC 3.6.3.23, 3.A.1.5.-
   H2O [cytosol] + ATP [cytosol] + ala-L-asp-L [extracellular] -> ADP [cytosol] + Phosphate [cytosol] + H+ [cytosol] + ala-L-asp-L [cytosol]
   Genes: 1423714_._4_._peg_._1031 or 1423714_._4_._peg_._1029 or 1423714_._4_._peg_._1032 or (1423714_._4_._peg_._1026 or 1423714_._4_._peg_._1028)

33. Gly-Phe ABC transporters (rxn12850_c), EC 3.A.1.5.-
   H2O [cytosol] + ATP [cytosol] + Gly-Phe [extracellular] -> ADP [cytosol] + Phosphate [cytosol] + H+ [cytosol] + Gly-Phe [cytosol]
   Genes: 1423714_._4_._peg_._1031 or 1423714_._4_._peg_._1029 or 1423714_._4_._peg_._1032 or (1423714_._4_._peg_._1026 or 1423714_._4_._peg_._1028)

34. D-serine transport via proton symport (rxn05649_c), EC 2.A.3.1.-
   H+ [extracellular] + D-Serine [extracellular] <-> H+ [cytosol] + D-Serine [cytosol]
   Genes: 1423714_._4_._peg_._1254

35. 4-aminobutyrate/glutamate antiport (rxn10136_c)
   L-Glutamate [extracellular] + GABA [cytosol] <-> L-Glutamate [cytosol] + GABA [extracellular]
   Genes: 1423714_._4_._peg_._1383

36. SERt2 (rxn05307_c), EC 2.A.42.-.-
   L-Serine [extracellular] + H+ [extracellular] <-> L-Serine [cytosol] + H+ [cytosol]
   Genes: 1423714_._4_._peg_._1254

37. D-methionine transport via ABC system (rxn05183_c), EC 7.4.2.j
   H2O [cytosol] + ATP [cytosol] + D-Methionine [extracellular] -> ADP [cytosol] + Phosphate [cytosol] + H+ [cytosol] + D-Methionine [cytosol]
   Genes: 1423714_._4_._peg_._1170 and 1423714_._4_._peg_._1172

38. Butyro-betaine ABC transport (rxn05193_c)
   H2O [cytosol] + ATP [cytosol] + Butyro-betaine [extracellular] -> ADP [cytosol] + Phosphate [cytosol] + H+ [cytosol] + Butyro-betaine [cytosol]
   Genes: 1423714_._4_._peg_._989 and 1423714_._4_._peg_._989

39. Gly-Cys ABC transporters (rxn12848_c), EC 3.A.1.5.-
   H2O [cytosol] + ATP [cytosol] + Gly-Cys [extracellular] -> ADP [cytosol] + Phosphate [cytosol] + H+ [cytosol] + Gly-Cys [cytosol]
   Genes: 1423714_._4_._peg_._1031 or 1423714_._4_._peg_._1029 or 1423714_._4_._peg_._1032 or (1423714_._4_._peg_._1026 or 1423714_._4_._peg_._1028)

40. Xanthine ion-coupled transport (rxn05202_c), EC 2.A.40.-.-
   H+ [extracellular] + XAN [extracellular] <-> H+ [cytosol] + XAN [cytosol]
   Genes: 1423714_._4_._peg_._674

41. oligopeptide-transporting ATPase (rxn05547_c), EC 3.6.3.23, 3.A.1.5.-
   H2O [cytosol] + ATP [cytosol] + Gly-Gln [extracellular] -> ADP [cytosol] + Phosphate [cytosol] + H+ [cytosol] + Gly-Gln [cytosol]
   Genes: 1423714_._4_._peg_._1031 or 1423714_._4_._peg_._1029 or 1423714_._4_._peg_._1032 or (1423714_._4_._peg_._1026 or 1423714_._4_._peg_._1028)

42. riboflavin transport in via proton symport (rxn05645_c)
   H+ [extracellular] + Riboflavin [extracellular] <-> H+ [cytosol] + Riboflavin [cytosol]
   Genes: 1423714_._4_._peg_._1207

43. D-alanine transport via proton symport (rxn05494_c), EC 2.A.3.1.-
   H+ [extracellular] + D-Alanine [extracellular] <-> H+ [cytosol] + D-Alanine [cytosol]
   Genes: 1423714_._4_._peg_._1254 or 1423714_._4_._peg_._1254

44. Na+/malate symporter (rxn05207_c)
   L-Malate [extracellular] + Na+ [extracellular] <-> L-Malate [cytosol] + Na+ [cytosol]
   Genes: 1423714_._4_._peg_._1482

45. Maltose permease MAL31 (rxn05605_c), EC 2.A.56.-.-
   H+ [extracellular] + L-Malate [extracellular] <-> H+ [cytosol] + L-Malate [cytosol]
   Genes: 1423714_._4_._peg_._1482

46. Glycine betaine transport via ABC system (rxn05181_c), EC 3.A.1.12.-
   H2O [cytosol] + ATP [cytosol] + BET [extracellular] -> ADP [cytosol] + Phosphate [cytosol] + H+ [cytosol] + BET [cytosol]
   Genes: 1423714_._4_._peg_._989 and 1423714_._4_._peg_._989

47. Gly-Try ABC transporters (rxn12851_c), EC 3.A.1.5.-
   H2O [cytosol] + ATP [cytosol] + Gly-Tyr [extracellular] -> ADP [cytosol] + Phosphate [cytosol] + H+ [cytosol] + Gly-Tyr [cytosol]
   Genes: 1423714_._4_._peg_._1031 or 1423714_._4_._peg_._1029 or 1423714_._4_._peg_._1032 or (1423714_._4_._peg_._1026 or 1423714_._4_._peg_._1028)

48. ATP phosphohydrolase (ferric-ion-transporting) (rxn05195_c), EC 3.6.3.30, 7.2.2.e
   H2O [cytosol] + ATP [cytosol] + fe3 [extracellular] -> ADP [cytosol] + Phosphate [cytosol] + H+ [cytosol] + fe3 [cytosol]

49. Proton sodium antiport (rxn05209_c)
   H+ [cytosol] + Na+ [extracellular] <-> H+ [extracellular] + Na+ [cytosol]
   Genes: 1423714_._4_._peg_._1429 or 1423714_._4_._peg_._1429

50. manganese transport in via proton symport (rxn05618_c), EC 2.A.55.-.-
   Mn2+ [extracellular] + H+ [extracellular] -> Mn2+ [cytosol] + H+ [cytosol]
   Genes: 1423714_._4_._peg_._413

51. cobalt transport in/out via permease (no H+) (rxn10474_c)
   Co2+ [cytosol] <-> Co2+ [extracellular]
   Genes: 1423714_._4_._peg_._955

52. arsenobetaine transport in via ABC system (rxn05504_c)
   H2O [cytosol] + ATP [cytosol] + ARSENOBETAINE [extracellular] -> ADP [cytosol] + Phosphate [cytosol] + H+ [cytosol] + ARSENOBETAINE [cytosol]
   Genes: 1423714_._4_._peg_._989 and 1423714_._4_._peg_._989

53. L-methionine S-oxide transport via ABC system (rxn05613_c)
   H2O [cytosol] + ATP [cytosol] + L-Methionine S-oxide [extracellular] -> ADP [cytosol] + Phosphate [cytosol] + H+ [cytosol] + L-Methionine S-oxide [cytosol]
   Genes: 1423714_._4_._peg_._1170 and 1423714_._4_._peg_._1172

54. Transport of a-ketoglutarate, extracellular (rxn05493_c), EC 2.A.1.6.-
   2-Oxoglutarate [extracellular] + H+ [extracellular] <-> 2-Oxoglutarate [cytosol] + H+ [cytosol]
   Genes: 1423714_._4_._peg_._1482

55. Mercury (Hg+2) ABC transporter (rxn10343_c)
   H2O [cytosol] + ATP [cytosol] + Hg2+ [cytosol] -> ADP [cytosol] + Phosphate [cytosol] + H+ [cytosol] + Hg2+ [extracellular]
   Genes: 1423714_._4_._peg_._1331 or 1423714_._4_._peg_._1480 or 1423714_._4_._peg_._1514

56. oligopeptide-transporting ATPase (rxn05544_c), EC 3.6.3.23, 3.A.1.5.-
   H2O [cytosol] + ATP [cytosol] + Ala-Leu [extracellular] -> ADP [cytosol] + Phosphate [cytosol] + H+ [cytosol] + Ala-Leu [cytosol]
   Genes: 1423714_._4_._peg_._1031 or 1423714_._4_._peg_._1029 or 1423714_._4_._peg_._1032 or (1423714_._4_._peg_._1026 or 1423714_._4_._peg_._1028)

57. oligopeptide-transporting ATPase (rxn05537_c), EC 3.6.3.23
   H2O [cytosol] + ATP [cytosol] + gly-asp-L [extracellular] -> ADP [cytosol] + Phosphate [cytosol] + H+ [cytosol] + gly-asp-L [cytosol]
   Genes: 1423714_._4_._peg_._1031 or 1423714_._4_._peg_._1029 or 1423714_._4_._peg_._1032 or (1423714_._4_._peg_._1026 or 1423714_._4_._peg_._1028)

58. Hypoxanthine ion-coupled transport (rxn05201_c)
   H+ [extracellular] + HYXN [extracellular] <-> H+ [cytosol] + HYXN [cytosol]
   Genes: 1423714_._4_._peg_._1328 or 1423714_._4_._peg_._1329

59. Crotono-betaine ABC transport (rxn05192_c)
   H2O [cytosol] + ATP [cytosol] + crotonobetaine [extracellular] -> ADP [cytosol] + Phosphate [cytosol] + H+ [cytosol] + crotonobetaine [cytosol]
   Genes: 1423714_._4_._peg_._989 and 1423714_._4_._peg_._989

60. Dipeptide transport via ABC system (gly-pro-L) (rxn05538_c), EC 3.A.1.5.-
   H2O [cytosol] + ATP [cytosol] + gly-pro-L [extracellular] -> ADP [cytosol] + Phosphate [cytosol] + H+ [cytosol] + gly-pro-L [cytosol]
   Genes: 1423714_._4_._peg_._1031 or 1423714_._4_._peg_._1029 or 1423714_._4_._peg_._1032 or (1423714_._4_._peg_._1026 or 1423714_._4_._peg_._1028)

61. Gly-Leu ABC transporters (rxn12849_c), EC 3.A.1.5.-
   H2O [cytosol] + ATP [cytosol] + Gly-Leu [extracellular] -> ADP [cytosol] + Phosphate [cytosol] + H+ [cytosol] + Gly-Leu [cytosol]
   Genes: 1423714_._4_._peg_._1031 or 1423714_._4_._peg_._1029 or 1423714_._4_._peg_._1032 or (1423714_._4_._peg_._1026 or 1423714_._4_._peg_._1028)

62. O2 transport via diffusion (rxn05468_c)
   O2 [extracellular] <-> O2 [cytosol]

63. Dipeptide transport via ABC system (gly-glu) (rxn05534_c)
   H2O [cytosol] + ATP [cytosol] + gly-glu-L [extracellular] -> ADP [cytosol] + Phosphate [cytosol] + H+ [cytosol] + gly-glu-L [cytosol]
   Genes: 1423714_._4_._peg_._1031 or 1423714_._4_._peg_._1029 or 1423714_._4_._peg_._1032 or (1423714_._4_._peg_._1026 or 1423714_._4_._peg_._1028)

64. oligopeptide-transporting ATPase (rxn05540_c), EC 3.6.3.23, 3.A.1.5.-
   H2O [cytosol] + ATP [cytosol] + Ala-Gln [extracellular] -> ADP [cytosol] + Phosphate [cytosol] + H+ [cytosol] + Ala-Gln [cytosol]
   Genes: 1423714_._4_._peg_._1031 or 1423714_._4_._peg_._1029 or 1423714_._4_._peg_._1032 or (1423714_._4_._peg_._1026 or 1423714_._4_._peg_._1028)

65. Uracil permease (rxn05197_c), EC 2.A.40.-.-
   H+ [extracellular] + Uracil [extracellular] <-> H+ [cytosol] + Uracil [cytosol]
   Genes: 1423714_._4_._peg_._730

66. ATP phosphohydrolase (polar-amino-acid-importing) (rxn05155_c), EC 3.6.3.21, 7.4.2.1
   H2O [cytosol] + ATP [cytosol] + L-Glutamine [extracellular] -> ADP [cytosol] + Phosphate [cytosol] + L-Glutamine [cytosol] + H+ [cytosol]
   Genes: 1423714_._4_._peg_._776

67. Dipeptide transport via ABC system (met-ala) (rxn05536_c), EC 3.A.1.5.-
   H2O [cytosol] + ATP [cytosol] + met-L-ala-L [extracellular] -> ADP [cytosol] + Phosphate [cytosol] + H+ [cytosol] + met-L-ala-L [cytosol]
   Genes: 1423714_._4_._peg_._1031 or 1423714_._4_._peg_._1029 or 1423714_._4_._peg_._1032 or (1423714_._4_._peg_._1026 or 1423714_._4_._peg_._1028)

68. Dipeptide transport via ABC system (gly-asn) (rxn05546_c), EC 3.A.1.5.-
   H2O [cytosol] + ATP [cytosol] + gly-asn-L [extracellular] -> ADP [cytosol] + Phosphate [cytosol] + H+ [cytosol] + gly-asn-L [cytosol]
   Genes: 1423714_._4_._peg_._1031 or 1423714_._4_._peg_._1029 or 1423714_._4_._peg_._1032 or (1423714_._4_._peg_._1026 or 1423714_._4_._peg_._1028)

69. Potassium uptake (rxn05206_c), EC 1.A.1.-.-
   K+ [extracellular] <-> K+ [cytosol]
   Genes: 1423714_._4_._peg_._14

70. oligopeptide-transporting ATPase (rxn05543_c), EC 3.6.3.23, 3.A.1.5.-
   H2O [cytosol] + ATP [cytosol] + Ala-His [extracellular] -> ADP [cytosol] + Phosphate [cytosol] + H+ [cytosol] + Ala-His [cytosol]
   Genes: 1423714_._4_._peg_._1031 or 1423714_._4_._peg_._1029 or 1423714_._4_._peg_._1032 or (1423714_._4_._peg_._1026 or 1423714_._4_._peg_._1028)

71. thiamine transport via ABC system (rxn05177_c), EC 7.6.2.p
   H2O [cytosol] + ATP [cytosol] + Thiamin [extracellular] -> ADP [cytosol] + Phosphate [cytosol] + H+ [cytosol] + Thiamin [cytosol]
   Genes: 1423714_._4_._peg_._925 and 1423714_._4_._peg_._926

72. CO2 transporter via diffusion (rxn05467_c)
   CO2 [extracellular] <-> CO2 [cytosol]

73. Dinucleoside transport (dGTP) (rxn12648_c)
   dGTP [extracellular] -> dGTP [cytosol]

74. chlorideion transport out via diffusion (rxn10473_c)
   Cl- [extracellular] -> Cl- [cytosol]

75. ARGt2 (rxn05303_c)
   L-Arginine [extracellular] + H+ [extracellular] -> L-Arginine [cytosol] + H+ [cytosol]

76. Branched chain amino acid:H+ symporter (Isoleucine) (rxn05244_c)
   H+ [extracellular] + L-Isoleucine [extracellular] -> H+ [cytosol] + L-Isoleucine [cytosol]

77. Pantothenate sodium symporter (rxn10180_c)
   PAN [extracellular] + Na+ [extracellular] -> PAN [cytosol] + Na+ [cytosol]

78. L-tryptophan transport in via proton symport (rxn05663_c), EC 2.A.3.1.-
   L-Tryptophan [extracellular] + H+ [extracellular] -> L-Tryptophan [cytosol] + H+ [cytosol]

79. spermidine transport via ABC system (rxn05175_c), EC 3.6.3.31
   H2O [cytosol] + ATP [cytosol] + Spermidine [extracellular] -> ADP [cytosol] + Phosphate [cytosol] + H+ [cytosol] + Spermidine [cytosol]

80. calcium transport in/out via proton antiporter (rxn05514_c), EC 2.A.19.-.-
   Ca2+ [extracellular] + H+ [cytosol] -> Ca2+ [cytosol] + H+ [extracellular]

81. Octadecanoate transport via proton symport (rxn10161_c)
   H+ [extracellular] + ocdca [extracellular] -> H+ [cytosol] + ocdca [cytosol]

82. L-valine transport in via proton symport (rxn05669_c)
   H+ [extracellular] + L-Valine [extracellular] -> H+ [cytosol] + L-Valine [cytosol]

83. L-lysine reversible transport via proton symport (rxn09674_c)
   L-Lysine [extracellular] + H+ [extracellular] -> L-Lysine [cytosol] + H+ [cytosol]

84. NADH dehydrogenase (demethylmenaquinone-8 & 2.8 protons) (rxn10124_c), EC 1.6.5.3
   NAD [cytosol] + 2.8 H+ [extracellular] + 2-Demethylmenaquinol 8 [cytosol] -> NADH [cytosol] + 3.8 H+ [cytosol] + 2-Demethylmenaquinone 8 [cytosol]

85. M-diaminopimelic acid ABC transport (rxn10145_c), EC 7.4.2.-
   H2O [cytosol] + ATP [cytosol] + meso-2,6-Diaminopimelate [extracellular] -> ADP [cytosol] + Phosphate [cytosol] + H+ [cytosol] + meso-2,6-Diaminopimelate [cytosol]

86. Heme transport via ABC system (rxn05148_c)
   H2O [cytosol] + ATP [cytosol] + Heme [extracellular] -> ADP [cytosol] + Phosphate [cytosol] + Heme [cytosol] + H+ [cytosol]

87. Transport of putrescine, extracellular (rxn05687_c)
   H+ [extracellular] + Putrescine [extracellular] -> H+ [cytosol] + Putrescine [cytosol]

88. NMN permease (rxn10181_c)
   Nicotinamide ribonucleotide [extracellular] -> Nicotinamide ribonucleotide [cytosol]

89. sulfate transport in via proton symport (rxn05651_c), EC 2.A.53.-.-
   Sulfate [extracellular] + H+ [extracellular] -> Sulfate [cytosol] + H+ [cytosol]

90. Menaquinone transport (rxn12664_c)
   Menaquinone 7 [extracellular] -> Menaquinone 7 [cytosol]

91. folate transport via proton simport (rxn05255_c)
   H+ [extracellular] + Folate [extracellular] -> H+ [cytosol] + Folate [cytosol]

92. Copper transport via ABC system (rxn10481_c)
   H2O [cytosol] + ATP [cytosol] + Cu2+ [extracellular] -> ADP [cytosol] + Phosphate [cytosol] + Cu2+ [cytosol] + H+ [cytosol]
   Genes: 1423714_._4_._peg_._1331 or 1423714_._4_._peg_._1480 or 1423714_._4_._peg_._1514

93. Copper-transporting ATPase (rxn05528_c), EC 3.6.3.-, 3.6.3.4, 3.A.3.-.-
   H2O [cytosol] + ATP [cytosol] + Cu2+ [cytosol] -> ADP [cytosol] + Phosphate [cytosol] + Cu2+ [extracellular] + H+ [cytosol]
   Genes: 1423714_._4_._peg_._1331 or 1423714_._4_._peg_._1480 or 1423714_._4_._peg_._1514

94. Mg2+-importing ATPase (rxn10571_c), EC 3.6.3.2, 7.2.2.m
   H2O [cytosol] + ATP [cytosol] + Mg [extracellular] -> ADP [cytosol] + Phosphate [cytosol] + H+ [cytosol] + Mg [cytosol]

95. magnesium transport in/out via permease (no H+) (rxn05616_c), EC 1.A.35.-.-
   Mg [cytosol] <-> Mg [extracellular]
   Genes: 1423714_._4_._peg_._955